SRR9274990.asm1 (Gibbons-Lab/2021_microbiome_course_data): Fatty Acid Metabolism
Organism: an organism or community that the file does not name
63 reactions and 12 genes.
The model file names no subsystems; reactions are grouped by the subsystem or pathway that their identifiers have in BiGG, VMH, KEGG or MetaCyc, so a group may be only a fragment of its pathway.

1. 3 hydroxyacyl CoA dehydratase  3 hydroxyheptanoyl CoA (ECOAH14)
   H2O + Hep 2 enoyl CoA <-> 3 Hydroxyheptanoyl CoA  (cytosol)
   Genes: k141_12_15

2. 3 hydroxyacyl CoA dehydrogenase   3 oxoheptaryl CoA (HACD10i)
   3 Hydroxyheptanoyl CoA + NAD+ -> 3 oxoheptanoyl CoA + H+ + NADH  (cytosol)
   Genes: k141_12_15

3. 3 hydroxyacyl CoA dehydratase  3 hydroxynonanoyl CoA (ECOAH15)
   H2O + Nona 2 enoyl CoA <-> 3 Hydroxynonanoyl CoA  (cytosol)
   Genes: k141_12_15

4. 3 hydroxyacyl CoA dehydrogenase  3 oxononaryl CoA (HACD11i)
   3 Hydroxynonanoyl CoA + NAD+ -> 3 Oxononanoyl CoA + H+ + NADH  (cytosol)
   Genes: k141_12_15

5. 3 hydroxyacyl CoA dehydratase  3 hydroxyphenyldecanoyl CoA (ECOAH16)
   H2O + Phenyl deca 2 enoyl CoA <-> 3 Hydroxyphenyldecanoyl CoA  (cytosol)
   Genes: k141_12_15

6. 3 hydroxyacyl CoA dehydrogenase  3 oxophenydecanoyl CoA (HACD12i)
   3 Hydroxyphenyldecanoyl CoA + NAD+ -> 3 Oxophenyldecanoyl CoA + H+ + NADH  (cytosol)
   Genes: k141_12_15

7. 3 hydroxyacyl CoA dehydratase  3 hydroxyphenylnonanoyl CoA (ECOAH17)
   H2O + Phenyl nona 2 enoyl CoA <-> 3 Hydroxyphenylnonanoyl CoA  (cytosol)
   Genes: k141_12_15

8. 3 hydroxyacyl CoA dehydrogenase  3 oxophenynonanoyl CoA (HACD13i)
   3 Hydroxyphenylnonanoyl CoA + NAD+ -> 3 Oxophenylnonanoyl CoA + H+ + NADH  (cytosol)
   Genes: k141_12_15

9. 3 hydroxyacyl CoA dehydratase  3 hydroxyphenyloctanoyl CoA (ECOAH18)
   H2O + Phenyl octa 2 enoyl CoA <-> 3 Hydroxyphenyloctanoyl CoA  (cytosol)
   Genes: k141_12_15

10. 3 hydroxyacyl CoA dehydrogenase  3 oxophenyoctanoyl CoA (HACD14i)
   3 Hydroxyphenyloctanoyl CoA + NAD+ -> 3 Oxophenyloctanoyl CoA + H+ + NADH  (cytosol)
   Genes: k141_12_15

11. 3 hydroxyacyl CoA dehydratase  3 hydroxyphenylheptanoyl CoA (ECOAH19)
   H2O + Phenyl hepta 2 enoyl CoA <-> 3 Hydroxyphenylheptanoyl CoA  (cytosol)
   Genes: k141_12_15

12. 3 hydroxyacyl CoA dehydrogenase  3 oxophenyheptanoyl CoA (HACD15i)
   3 Hydroxyphenylheptanoyl CoA + NAD+ -> 3 Oxophenylheptanoyl CoA + H+ + NADH  (cytosol)
   Genes: k141_12_15

13. 3 hydroxyacyl CoA dehydratase  3 hydroxyphenylhexanoyl CoA (ECOAH20)
   H2O + Phenyl hexa 2 enoyl CoA <-> 3 Hydroxyphenylhexanoyl CoA  (cytosol)
   Genes: k141_12_15

14. 3 hydroxyacyl CoA dehydrogenase  3 oxophenyhexanoyl CoA (HACD16i)
   3 Hydroxyphenylhexanoyl CoA + NAD+ -> 3 Oxophenylhexanoyl CoA + H+ + NADH  (cytosol)
   Genes: k141_12_15

15. 3 hydroxyacyl CoA dehydratase  3 hydroxyphenylpentanoyl CoA (ECOAH21)
   H2O + Phenyl pent 2 enoyl CoA <-> 3 Hydroxyphenylpentanoyl CoA  (cytosol)
   Genes: k141_12_15

16. 3 hydroxyacyl CoA dehydrogenase  3 oxophenypentanoyl CoA (HACD17i)
   3 Hydroxyphenylpentanoyl CoA + NAD+ -> 3 Oxophenylpentanoyl CoA + H+ + NADH  (cytosol)
   Genes: k141_12_15

17. 3 hydroxyacyl CoA dehydratase  3 hydroxyphenylbutyryl CoA (ECOAH22)
   H2O + 4 Phenyl but 2 enoyl CoA <-> 3 Hydroxyphenylbutanoyl CoA  (cytosol)
   Genes: k141_12_15

18. 3 hydroxyacyl CoA dehydrogenase  3 oxophenybutyryl CoA (HACD18i)
   3 Hydroxyphenylbutanoyl CoA + NAD+ -> 3 Oxophenylbutanoyl CoA + H+ + NADH  (cytosol)
   Genes: k141_12_15

19. 3 hydroxyacyl CoA dehydratase  3 hydroxy 6 acetylthiohexanoyl CoA (ECOAH23)
   6 acetylthiohex 2 enoyl CoA + H2O <-> 3 Hydroxy 6 acetylthiohexanoyl CoA  (cytosol)
   Genes: k141_12_15

20. 3 hydroxyacyl CoA dehydrogenase  3 oxo 6acetylthiohexanoyl CoA (HACD19i)
   3 Hydroxy 6 acetylthiohexanoyl CoA + NAD+ -> 3 Oxo 6 acetylthiohexanoyl CoA + H+ + NADH  (cytosol)
   Genes: k141_12_15

21. 3 hydroxyacyl CoA dehydratase  3 hydroxy  7Z  tetradecenyl CoA (ECOAH27)
   S 3 hydroxy 7Z tetradecenyl CoA <-> H2O + Trans cis tetradeca 2 7 dienoyl CoA  (cytosol)
   Genes: k141_12_15

22. Acyl CoA dehydrogenase  cis tetradec 7 enoyl CoA (ACOAD24f)
   FAD + Tetradecenoyl-CoA (n-C14:1CoA) <-> FADH2 + Trans cis tetradeca 2 7 dienoyl CoA  (cytosol)

23. 3 hydroxyacyl CoA dehydratase  3 hydroxy  5Z  dodedecenyl CoA (ECOAH28)
   S 3 hydroxy 5Z dodedecenyl CoA <-> Trans cis dodedeca 2 5 dienoyl CoA + H2O  (cytosol)
   Genes: k141_12_15

24. Acyl CoA dehydrogenase  cis dodedec 5 enoyl CoA  C121d5 (ACOAD25f)
   Cis dodedec 5 enoyl CoA + FAD + H+ <-> Trans cis dodedeca 2 5 dienoyl CoA + FADH2  (cytosol)

25. 3 hydroxyacyl CoA dehydratase  3 hydroxy  5Z  tetradecenyl CoA (ECOAH31)
   3-hydroxy-(5Z)-dodecenoyl-CoA <-> H2O + Trans cis tetradeca 2 5 dienoyl CoA  (cytosol)
   Genes: k141_12_15

26. 3 hydroxyacyl CoA dehydratase  3 hydroxy  5Z 8Z  tetradec dienyl CoA (ECOAH36)
   S 3 hydroxy 5Z 8Z tetradecedienyl CoA <-> H2O + Trans cis cis tetradec 2 5 8 trienoyl CoA  (cytosol)
   Genes: k141_12_15

27. 3 hydroxyacyl CoA dehydratase  3 hydroxy  6Z  dodedecenyl CoA (ECOAH37)
   S 3 hydroxy 6Z dodedecenyl CoA <-> Trans cis dodedec 2 6 dienoyl CoA + H2O  (cytosol)
   Genes: k141_12_15

28. 3 hydroxyacyl CoA dehydratase  3 hydroxy  4Z  decenyl CoA (ECOAH38)
   3 Hydroxy 4Z decenoyl CoA <-> 2 trans 4 cis decadienoyl CoA + H2O  (cytosol)
   Genes: k141_12_15

29. 2 4 dienoyl CoA reductase (24DECOAR)
   2 trans 4 cis decadienoyl CoA + H+ + NADPH -> Trans-Dec-2-enoyl-CoA + NADP+  (cytosol)
   Genes: k141_30_35

30. Acyl CoA dehydrogenase  4 cis decenoyl CoA (ACOAD34f)
   4 cis decenoyl CoA + FAD + 2 H+ <-> 2 trans 4 cis decadienoyl CoA + FADH2  (cytosol)

31. Linoleoyl-CoA hydrolase (18:2(9Z,12Z)) (FACOAE1829Z12Z), EC 3.1.2.2
   H2O + Linoleic coenzyme A -> CoA + H+ + Linoleic acid (all cis C18:2) n-6  (cytosol)
   Genes: k141_11_17

32. Fatty acid  CoA ligase  tetradecenoate (FACOAL141), EC 6.2.1.3
   ATP + CoA + Tetradecenoate (n-C14:1) -> AMP + Diphosphate + Tetradecenoyl-CoA (n-C14:1CoA)  (cytosol)
   Genes: k141_23_11 or k141_31_15 or k141_33_45 or k141_44_49 or k141_7_18

33. 3 hydroxyacyl CoA dehydrogenase  3 oxo  7Z  tetradecenyl CoA (HACD22i)
   S 3 hydroxy 7Z tetradecenyl CoA + NAD+ -> 3 oxo 7Z tetradecenyl CoA + H+ + NADH  (cytosol)
   Genes: k141_12_15

34. Acetyl CoA C acyltransferase  cis dodedec 5 enoyl CoA  C121d5 (KAT22)
   3 oxo 7Z tetradecenyl CoA + CoA -> Acetyl-CoA + Cis dodedec 5 enoyl CoA  (cytosol)

35. Fatty acid synthase  n C80   lumped reaction (FAS80_L), EC 2.3.1.85
   Acetyl-CoA + 8 H+ + 3 Malonyl CoA + 6 NADPH -> 3 CO2 + 4 CoA + 2 H2O + 6 NADP+ + Octanoate (n-C8:0)  (cytosol)
   Genes: k141_0_8 or (k141_0_8 and k141_59_40)

36. Fatty acid synthase  n C100 (FAS100), EC 2.3.1.85
   3 H+ + Malonyl CoA + 2 NADPH + Octanoate (n-C8:0) -> CO2 + CoA + Decanoate (n-C10:0) + H2O + 2 NADP+  (cytosol)
   Genes: k141_0_8 or (k141_0_8 and k141_59_40)

37. Fatty acid synthase  n C120 (FAS120), EC 2.3.1.85
   Decanoate (n-C10:0) + 3 H+ + Malonyl CoA + 2 NADPH -> CO2 + CoA + Dodecanoate (n-C12:0) + H2O + 2 NADP+  (cytosol)
   Genes: k141_0_8 or (k141_0_8 and k141_59_40)

38. Fatty acid synthase  n C140 (FAS140), EC 2.3.1.85
   Dodecanoate (n-C12:0) + 3 H+ + Malonyl CoA + 2 NADPH -> CO2 + CoA + H2O + 2 NADP+ + Tetradecanoate (n-C14:0)  (cytosol)
   Genes: k141_0_8 or (k141_0_8 and k141_59_40)

39. Fatty acid oxidation (tetradecanoate) (FAO1)
   ATP + 7 CoA + 6 FAD + 6 H2O + 6 NAD+ + Tetradecanoate (n-C14:0) -> 7 Acetyl-CoA + AMP + 6 FADH2 + 6 H+ + 6 NADH + Diphosphate  (cytosol)
   Genes: k141_12_15

40. Fatty acid synthase  n C160 (FAS160), EC 2.3.1.85
   3 H+ + Malonyl CoA + 2 NADPH + Tetradecanoate (n-C14:0) -> CO2 + CoA + H2O + Hexadecanoate (n-C16:0) + 2 NADP+  (cytosol)
   Genes: k141_0_8 or (k141_0_8 and k141_59_40)

41. Fatty acid oxidation (n-C16:0) (FAO2)
   ATP + 8 CoA + 7 FAD + 7 H2O + Hexadecanoate (n-C16:0) + 7 NAD+ -> 8 Acetyl-CoA + AMP + 7 FADH2 + 7 H+ + 7 NADH + Diphosphate  (cytosol)
   Genes: k141_12_15

42. Fatty acid synthase  n C180 (FAS180), EC 2.3.1.85
   3 H+ + Hexadecanoate (n-C16:0) + Malonyl CoA + 2 NADPH -> CO2 + CoA + H2O + 2 NADP+ + Octadecanoate (n-C18:0)  (cytosol)
   Genes: k141_0_8 or (k141_0_8 and k141_59_40)

43. Fatty acid oxidation (octadecanoate) (FAO3)
   ATP + 9 CoA + 8 FAD + 8 H2O + 8 NAD+ + Octadecanoate (n-C18:0) -> 9 Acetyl-CoA + AMP + 8 FADH2 + 8 H+ + 8 NADH + Diphosphate  (cytosol)
   Genes: k141_12_15

44. Fatty acid synthase  n C181 (FAS181)
   4 H+ + Hexadecanoate (n-C16:0) + Malonyl CoA + 3 NADPH + O2 -> CO2 + CoA + 3 H2O + 3 NADP+ + Octadecenoate (n-C18:1)  (cytosol)
   Genes: k141_0_8 and k141_59_40

45. FAO10
   ATP + 9 CoA + 7 FAD + 8 H2O + 8 NAD+ + Octadecenoate (n-C18:1) -> 9 Acetyl-CoA + AMP + 7 FADH2 + 8 H+ + 8 NADH + Diphosphate  (cytosol)
   Genes: k141_12_15

46. Fatty acid synthase  n C161 (FAS161)
   4 H+ + Malonyl CoA + 3 NADPH + O2 + Tetradecanoate (n-C14:0) -> CO2 + CoA + 3 H2O + Hexadecenoate (n-C16:1) + 3 NADP+  (cytosol)
   Genes: k141_0_8 and k141_59_40

47. FAO11
   ATP + 8 CoA + 6 FAD + 7 H2O + Hexadecenoate (n-C16:1) + 7 NAD+ -> 8 Acetyl-CoA + AMP + 6 FADH2 + 7 H+ + 7 NADH + Diphosphate  (cytosol)
   Genes: k141_12_15

48. Long-Chain-Fatty-Acid Coenzyme A Ligase (HMR_0188)
   ATP + CoA + Dodecanoate (n-C12:0) -> AMP + Dodecanoyl-CoA (n-C12:0CoA) + Diphosphate  (cytosol)
   Genes: k141_23_11 or k141_31_15 or k141_33_45 or k141_44_49 or k141_7_18

49. 3 hydroxyacyl CoA dehydrogenase  3 oxo  5Z  dodedecenyl CoA (HACD23i)
   S 3 hydroxy 5Z dodedecenyl CoA + NAD+ -> 3 oxo 5Z dodedecenyl CoA + H+ + NADH  (cytosol)
   Genes: k141_12_15

50. Acetyl CoA C acyltransferase  cis dec 3 enoyl CoA  C101d3 (KAT23)
   3 oxo 5Z dodedecenyl CoA + CoA -> Acetyl-CoA + 1-decanoyl-CoA  (cytosol)

51. Decenyl coa cis trans isomerization  cis dec 3 enoyl CoA (23CTI1)
   1-decanoyl-CoA -> Trans-Dec-2-enoyl-CoA + H+  (cytosol)
   Genes: k141_12_15

52. 3 hydroxyacyl CoA dehydrogenase  3 oxo  5Z  tetradecenyl CoA (HACD26i)
   3-hydroxy-(5Z)-dodecenoyl-CoA + NAD+ -> 3 oxo 5Z tetradecenyl CoA + H+ + NADH  (cytosol)
   Genes: k141_12_15

53. 3 hydroxyacyl CoA dehydrogenase  3 oxo  5Z 8Z  tetradec dienyl CoA (HACD31i)
   S 3 hydroxy 5Z 8Z tetradecedienyl CoA + NAD+ -> 3 oxo 5Z 8Z tetradec dienyl CoA + H+ + NADH  (cytosol)
   Genes: k141_12_15

54. Acetyl CoA C acyltransferase  cis cis dodedec 3 6 dienoyl CoA (KAT31)
   3 oxo 5Z 8Z tetradec dienyl CoA + CoA -> Acetyl-CoA + Cis cis dodedec 3 6 dienoyl CoA  (cytosol)

55. Cis trans isomerization  cis trans isomerization  3Z 6Z dodec dienoyl CoA (23CTI3)
   Cis cis dodedec 3 6 dienoyl CoA -> Trans cis dodedec 2 6 dienoyl CoA  (cytosol)
   Genes: k141_12_15

56. 3 hydroxyacyl CoA dehydrogenase  3 oxo  6Z  dodedecenyl CoA (HACD32i)
   S 3 hydroxy 6Z dodedecenyl CoA + NAD+ -> 3 oxo 6Z dodedecenyl CoA + H+ + NADH  (cytosol)
   Genes: k141_12_15

57. Acetyl CoA C acyltransferase  4 cis decenoyl CoA (KAT32)
   3 oxo 6Z dodedecenyl CoA + CoA -> Acetyl-CoA + 4 cis decenoyl CoA  (cytosol)

58. 3 hydroxyacyl CoA dehydrogenase  3 oxo  4Z  decenyl CoA (HACD33i)
   3 Hydroxy 4Z decenoyl CoA + NAD+ -> 3 oxo 4Z decenoyl CoA + H+ + NADH  (cytosol)
   Genes: k141_12_15

59. Palmitoyl Coenzyme A Hydrolase (HMR_0260)
   H2O + Vaccenyl coenzyme A -> CoA + H+ + Vaccenic acid  (cytosol)
   Genes: k141_11_17

60. Malonyl-CoA Decarboxylase cytoplasmic (MCD), EC 4.1.1.9
   H+ + Malonyl CoA -> Acetyl-CoA + CO2  (cytosol)
   Genes: k141_0_10 and k141_0_9

61. PLCD
   H2O + Phosphatidyl 1D myo inositol -> 1,2-Diacyl-sn-glycerol (dihexadecanoyl, n-C16:0) + H+ + 1D-myo-Inositol 1-phosphate  (cytosol)

62. Fatty acid CoA thioesterase  heptanoate (FACOAE70)
   H2O + Heptanoyl-COA -> CoA + H+ + Heptanoate  (cytosol)
   Genes: k141_11_17

63. Acyl-CoA synthetase (7:0) (FACOAL_70_c)
   ATP + CoA + Heptanoate -> AMP + Heptanoyl-COA + Diphosphate  (cytosol)
   Genes: k141_7_18